Metabolic pathways - Blautia producta (part 5 of 6)
KEGG pathway bpro01100
Organism: Blautia producta (Prokaryotes > Bacteria > Clostridia > Blautia)
The steps and any description are KEGG's general ones. This genome's genes are matched to them by orthology.

[Further reactions]
  Xanthine <=> Xanthosine 5'-phosphate. Xanthosine 5'-phosphate + Diphosphate <=> Xanthine + 5-Phospho-alpha-D-ribose 1-diphosphate (R02142, EC 2.4.2.22, 2.4.2.8). Catalysed by hypoxanthine phosphoribosyltransferase: hpt; xanthine phosphoribosyltransferase: xpt.
  Xanthosine 5'-phosphate <=> Xanthosine. Xanthosine 5'-phosphate + H2O <=> Xanthosine + Orthophosphate (R02719, EC 3.1.3.5). Catalysed by 5'-nucleotidase / UDP-sugar diphosphatase: yfkN_1, yfkN_2.
  Xanthosine <=> Xanthine. Xanthosine + Orthophosphate <=> Xanthine + alpha-D-Ribose 1-phosphate (R02297, EC 2.4.2.1). Catalysed by purine-nucleoside phosphorylase: punA; purine-nucleoside phosphorylase: deoD.
  dGTP <=> dGMP. dGTP + H2O <=> dGMP + Diphosphate (R01855, EC 3.6.1.-). Catalysed by XTP/dITP diphosphohydrolase: rdgB (PMF13cell1_00791).
  dGTP <=> Deoxyguanosine. dGTP + H2O <=> Deoxyguanosine + Triphosphate (R01856, EC 3.1.5.1). Catalysed by dGTPase: dgt (PMF13cell1_04417).
  Deoxyguanosine <=> dGMP. dGMP + H2O <=> Deoxyguanosine + Orthophosphate (R01968, EC 3.1.3.5). Catalysed by 5'-nucleotidase / UDP-sugar diphosphatase: yfkN_1, yfkN_2.
  Deoxyguanosine <=> Guanine. Deoxyguanosine + Orthophosphate <=> Guanine + 2-Deoxy-D-ribose 1-phosphate (R01969, EC 2.4.2.1). Catalysed by purine-nucleoside phosphorylase: punA; purine-nucleoside phosphorylase: deoD.
  GTP <=> dGTP. GTP + Formate <=> dGTP + CO2 + H2O (R11633, EC 1.1.98.6). Catalysed by ribonucleoside-triphosphate reductase (formate): nrdD_1 (PMF13cell1_02447), nrdD_2 (PMF13cell1_05519).
  Dihydrofolate <=> Folate. Dihydrofolate + NAD+ <=> Folate + NADH + H+ (R02235, EC 1.5.1.3). Catalysed by dihydrofolate reductase: dfrD.
  Folate <=> Tetrahydrofolate. Tetrahydrofolate + 2 NAD+ <=> Folate + 2 NADH + 2 H+ (R00937, EC 1.5.1.3). Catalysed by dihydrofolate reductase: dfrD.
  Tetrahydrofolate <=> Folinic acid. Folinic acid + L-Glutamate <=> Tetrahydrofolate + N-Formyl-L-glutamate (R03189, EC 2.1.2.5). Catalysed by glutamate formiminotransferase / 5-formyltetrahydrofolate cyclo-ligase: PMF13cell1_03209.
  Folinic acid <=> 5,10-Methenyltetrahydrofolate. ATP + Folinic acid + H+ <=> ADP + Orthophosphate + 5,10-Methenyltetrahydrofolate (R02301, EC 6.3.3.2). Catalysed by glutamate formiminotransferase / 5-formyltetrahydrofolate cyclo-ligase: PMF13cell1_03209.
  Tetrahydrofolate <=> 10-Formyltetrahydrofolate. L-Methionyl-tRNA + 10-Formyltetrahydrofolate <=> Tetrahydrofolate + N-Formylmethionyl-tRNA (R03940, EC 2.1.2.9). Catalysed by methionyl-tRNA formyltransferase: fmt (PMF13cell1_04940).
  Tetrahydrofolate <=> 5,10-Methenyltetrahydrofolate. 5'-Phosphoribosylglycinamide + 5,10-Methenyltetrahydrofolate + H2O <=> 5'-Phosphoribosyl-N-formylglycinamide + Tetrahydrofolate (R04326, EC 2.1.2.2). Catalysed by phosphoribosylglycinamide formyltransferase 1: purN.
  Folate <=> Tetrahydrofolate. Tetrahydrofolate + 2 NADP+ <=> Folate + 2 NADPH + 2 H+ (R00940, EC 1.5.1.3). Catalysed by dihydrofolate reductase: dfrD.
  Dihydrofolate <=> Folate. Dihydrofolate + NADP+ <=> Folate + NADPH + H+ (R02236, EC 1.5.1.3). Catalysed by dihydrofolate reductase: dfrD.
  L-Methionine <=> Methanethiol. O-Acetyl-L-homoserine + Methanethiol <=> L-Methionine + Acetate (R00651, EC 2.5.1.49). Catalysed by O-acetylhomoserine (thiol)-lyase: mgl_1 (PMF13cell1_01585), mgl_2 (PMF13cell1_03039).
  Thiosulfate <=> Sulfite. Thiosulfate + Cyanide ion <=> Sulfite + Thiocyanate (R01931, EC 2.8.1.1). Catalysed by thiosulfate sulfurtransferase: pspE (PMF13cell1_05419).
  Adenosine <=> Adenine. Adenosine + Orthophosphate <=> Adenine + alpha-D-Ribose 1-phosphate (R01561, EC 2.4.2.1). Catalysed by purine-nucleoside phosphorylase: punA; purine-nucleoside phosphorylase: deoD; purine-nucleoside/S-methyl-5'-thioadenosine phosphorylase / adenosine deaminase: yfiH.
  AMP <=> Adenine. AMP + Diphosphate <=> Adenine + 5-Phospho-alpha-D-ribose 1-diphosphate (R00190, EC 2.4.2.7). Catalysed by adenine phosphoribosyltransferase: apt (PMF13cell1_03363).
  dATP <=> dADP. dATP + Pyruvate <=> dADP + Phosphoenolpyruvate (R01138, EC 2.7.1.40). Catalysed by pyruvate kinase: pyk.
  dADP <=> dAMP. ATP + dAMP <=> ADP + dADP (R01547, EC 2.7.4.3). Catalysed by adenylate kinase: adk.
  dAMP <=> Deoxyadenosine. dAMP + H2O <=> Deoxyadenosine + Orthophosphate (R02088, EC 3.1.3.5). Catalysed by 5'-nucleotidase / UDP-sugar diphosphatase: yfkN_1, yfkN_2.
  Deoxyadenosine <=> Deoxyinosine. Deoxyadenosine + H2O <=> Deoxyinosine + Ammonia (R02556, EC 3.5.4.4). Catalysed by adenosine deaminase: add_1, add_2.
  Deoxyadenosine <=> Adenine. Deoxyadenosine + Orthophosphate <=> Adenine + 2-Deoxy-D-ribose 1-phosphate (R02557, EC 2.4.2.1). Catalysed by purine-nucleoside phosphorylase: punA; purine-nucleoside phosphorylase: deoD.
  ATP <=> dATP. ATP + Formate <=> dATP + CO2 + H2O (R11634, EC 1.1.98.6). Catalysed by ribonucleoside-triphosphate reductase (formate): nrdD_1, nrdD_2.
  Sulfite <=> Hydrogen sulfide. Sulfite + 3 NADH + 3 H+ <=> Hydrogen sulfide + 3 NAD+ + 3 H2O (R10146). Catalysed by anaerobic sulfite reductase subunit C: asrC_1; anaerobic sulfite reductase subunit A: asrA_2; anaerobic sulfite reductase subunit B: asrB_2.
  Cob(I)yrinate a,c diamide <=> Adenosyl cobyrinate a,c diamide. Cob(I)yrinate a,c diamide + ATP <=> Adenosyl cobyrinate a,c diamide + Triphosphate (R05220, EC 2.5.1.17). Catalysed by cob(I)alamin adenosyltransferase: btuR.
  1-(5'-Phosphoribosyl)-5-amino-4-imidazolecarboxamide <=> 5-Amino-4-imidazolecarboxyamide. 1-(5'-Phosphoribosyl)-5-amino-4-imidazolecarboxamide + Diphosphate <=> 5-Amino-4-imidazolecarboxyamide + 5-Phospho-alpha-D-ribose 1-diphosphate (R04378, EC 2.4.2.7). Catalysed by adenine phosphoribosyltransferase: apt.
  Hypoxanthine <=> Adenine. Adenine + H2O <=> Hypoxanthine + Ammonia (R01244, EC 3.5.4.2). Catalysed by adenine deaminase: adeC_1 (PMF13cell1_02822), adeC_2 (PMF13cell1_05436).
  Hypoxanthine <=> Deoxyinosine. Deoxyinosine + Orthophosphate <=> Hypoxanthine + 2-Deoxy-D-ribose 1-phosphate (R02748, EC 2.4.2.1). Catalysed by purine-nucleoside phosphorylase: punA; purine-nucleoside phosphorylase: deoD.
  IMP <=> Hypoxanthine. IMP + Diphosphate <=> Hypoxanthine + 5-Phospho-alpha-D-ribose 1-diphosphate (R01132, EC 2.4.2.8). Catalysed by hypoxanthine phosphoribosyltransferase: hpt.
  Dimethylallyl diphosphate <=> tRNA containing 6-isopentenyladenosine. Dimethylallyl diphosphate + tRNA adenine <=> Diphosphate + tRNA containing 6-isopentenyladenosine (R01122, EC 2.5.1.75). Catalysed by tRNA dimethylallyltransferase: miaA (PMF13cell1_03831).
  3-Methyl-2-oxobutanoic acid <=> L-Valine. L-Valine + Pyruvate <=> 3-Methyl-2-oxobutanoic acid + L-Alanine (R01215, EC 2.6.1.66). Catalysed by alanine-synthesizing transaminase: alaA.
  2-Oxobutanoate <=> Propanoyl-CoA. 2 Oxidized ferredoxin + 2-Oxobutanoate + CoA <=> 2 Reduced ferredoxin + Propanoyl-CoA + CO2 + 2 H+ (R01199, EC 1.2.7.1). Catalysed by pyruvate ferredoxin oxidoreductase alpha subunit: porA; pyruvate ferredoxin oxidoreductase gamma subunit: porC_1.
  2-Oxobutanoate <=> Propanoyl-CoA. 2-Oxobutanoate + CoA <=> Propanoyl-CoA + Formate (R06987, EC 2.3.1.54). Catalysed by formate C-acetyltransferase: pflB_1, pflB_2.
  D-Fructose <=> D-Fructose 6-phosphate. ATP + D-Fructose <=> ADP + D-Fructose 6-phosphate (R00760, EC 2.7.1.4). Catalysed by fructokinase: scrK (PMF13cell1_00812).
  D-Fructose 1-phosphate <=> Glycerone phosphate. D-Fructose 1-phosphate <=> Glycerone phosphate + D-Glyceraldehyde (R02568, EC 4.1.2.13). Catalysed by fructose-bisphosphate aldolase, class I: fda.
  D-Fructose 1-phosphate <=> D-Fructose 1,6-bisphosphate. ATP + D-Fructose 1-phosphate <=> ADP + D-Fructose 1,6-bisphosphate (R13203, EC 2.7.1.56). Catalysed by 1-phosphofructokinase: lacC (PMF13cell1_01193).
  D-Fructose <=> D-Fructose 1-phosphate. Protein N(pi)-phospho-L-histidine + D-Fructose <=> Protein histidine + D-Fructose 1-phosphate (R03232, EC 2.7.1.202). Catalysed by fructose PTS system EIIBC or EIIC component: fruA (PMF13cell1_01192).
  alpha-D-Glucose <=> beta-D-Glucose (R01602, EC 5.1.3.3). Catalysed by aldose 1-epimerase: mro.
  beta-D-Glucose <=> beta-D-Glucose 6-phosphate. ATP + beta-D-Glucose <=> ADP + beta-D-Glucose 6-phosphate (R01600, EC 2.7.1.2). Catalysed by glucokinase: glcK_1, glcK_3, glcK_4.
  alpha-D-Glucose <=> Dextrin. Dextrin + H2O <=> D-Glucose + Dextrin (R01791, EC 3.2.1.10). Catalysed by oligo-1,6-glucosidase: malL_1 (PMF13cell1_00704), malL_2 (PMF13cell1_01641), malL_3 (PMF13cell1_05051).
  CTP <=> CMP. CTP + H2O <=> CMP + Diphosphate (R00515, EC 3.6.1.-). Catalysed by nucleoside triphosphate pyrophosphatase: maf (PMF13cell1_03293).
  CMP <=> Cytidine. CMP + H2O <=> Cytidine + Orthophosphate (R00511, EC 3.1.3.5). Catalysed by 5'-nucleotidase / UDP-sugar diphosphatase: yfkN_1, yfkN_2.
  Cytidine <=> Uridine. Cytidine + H2O <=> Uridine + Ammonia (R01878, EC 3.5.4.5). Catalysed by cytidine deaminase: cdd (PMF13cell1_05094).
  CMP <=> Cytidine. ATP + Cytidine <=> ADP + CMP (R00513, EC 2.7.1.48). Catalysed by uridine kinase: udk_1 (PMF13cell1_04412), udk_2 (PMF13cell1_05434).
  CMP <=> Cytidine. UTP + Cytidine <=> UDP + CMP (R00516). Catalysed by uridine kinase: udk_1, udk_2.
  CMP <=> Cytidine. GTP + Cytidine <=> GDP + CMP (R00517, EC 2.7.1.48). Catalysed by uridine kinase: udk_1, udk_2.
  CMP <=> Cytidine. dATP + Cytidine <=> dADP + CMP (R01548). Catalysed by uridine kinase: udk_1, udk_2.
  CMP <=> Cytidine. dGTP + Cytidine <=> dGDP + CMP (R02091). Catalysed by uridine kinase: udk_1, udk_2.
  CMP <=> Cytidine. dCTP + Cytidine <=> dCDP + CMP (R02371). Catalysed by uridine kinase: udk_1, udk_2.
  CMP <=> Cytidine. dUTP + Cytidine <=> dUDP + CMP (R02372). Catalysed by uridine kinase: udk_1, udk_2.
  dCTP <=> dUTP. dCTP + H2O <=> dUTP + Ammonia (R02325, EC 3.5.4.13). Catalysed by dCTP deaminase: dcd (PMF13cell1_02608).
  dUMP <=> dCMP. dCMP + H2O <=> dUMP + Ammonia (R01663, EC 3.5.4.12). Catalysed by dCMP deaminase: tadA_2 (PMF13cell1_02478).
  dUTP <=> UTP. UTP + Formate <=> dUTP + CO2 + H2O (R11635, EC 1.1.98.6). Catalysed by ribonucleoside-triphosphate reductase (formate): nrdD_1, nrdD_2.
  CTP <=> dCTP. CTP + Formate <=> dCTP + CO2 + H2O (R11636, EC 1.1.98.6). Catalysed by ribonucleoside-triphosphate reductase (formate): nrdD_1, nrdD_2.
  L-Lysine <=> (3S)-3,6-Diaminohexanoate (R00461, EC 5.4.3.2). Catalysed by lysine 2,3-aminomutase: kamA (PMF13cell1_00227).
  Glutaconyl-1-CoA <=> Crotonoyl-CoA. Glutaconyl-1-CoA <=> Crotonoyl-CoA + CO2 (R03028, EC 1.3.8.6, 7.2.4.5). Catalysed by carboxybiotin decarboxylase: gcdB.
  L-Serine <=> Dehydroalanine. L-Serine <=> Dehydroalanine + H2O (R00590, EC 4.3.1.17). Catalysed by L-serine dehydratase: sdhA_2, sdhB.
  L-Serine <=> 5,10-Methylenetetrahydromethanopterin. L-Serine + 5,6,7,8-Tetrahydromethanopterin <=> 5,10-Methylenetetrahydromethanopterin + Glycine + H2O (R09099, EC 2.1.2.1). Catalysed by glycine hydroxymethyltransferase: glyA.
  N-Acetyl-D-glucosamine <=> N-Acetyl-D-mannosamine (R01207, EC 5.1.3.8). Catalysed by N-acylglucosamine 2-epimerase: PMF13cell1_00841.
  Chitobiose <=> N-Acetyl-D-glucosamine. Chitobiose + H2O <=> 2 N-Acetyl-D-glucosamine (R00022, EC 3.2.1.52). Catalysed by beta-N-acetylhexosaminidase: nagZ (PMF13cell1_00328).
  Chitobiose <=> N-Acetyl-alpha-D-glucosamine 1-phosphate. Chitobiose + Orthophosphate <=> N-Acetyl-D-glucosamine + N-Acetyl-alpha-D-glucosamine 1-phosphate (R09942, EC 2.4.1.280). Catalysed by N,N'-diacetylchitobiose phosphorylase: chbP (PMF13cell1_02967).
  Uroporphyrinogen I <=> Coproporphyrinogen I. Uroporphyrinogen I <=> Coproporphyrinogen I + 4 CO2 (R04972, EC 4.1.1.37). Catalysed by uroporphyrinogen decarboxylase: PMF13cell1_02621.
  Hydroxyproline <=> L-1-Pyrroline-3-hydroxy-5-carboxylate. Hydroxyproline + NAD+ <=> L-1-Pyrroline-3-hydroxy-5-carboxylate + NADH + H+ (R03291, EC 1.5.1.2). Catalysed by pyrroline-5-carboxylate reductase: proC.
  Hydroxyproline <=> L-1-Pyrroline-3-hydroxy-5-carboxylate. Hydroxyproline + NADP+ <=> L-1-Pyrroline-3-hydroxy-5-carboxylate + NADPH + H+ (R03293, EC 1.5.1.2). Catalysed by pyrroline-5-carboxylate reductase: proC.
  Hydroxyproline <=> (S)-1-Pyrroline-5-carboxylate. Hydroxyproline <=> (S)-1-Pyrroline-5-carboxylate + H2O (R11819, EC 4.2.1.172). Catalysed by trans-4-hydroxy-L-proline dehydratase: cutC_3 (PMF13cell1_04098).
  alpha-D-Ribose 1-phosphate <=> D-Ribose 5-phosphate (R01057, EC 5.4.2.2, 5.4.2.7). Catalysed by phosphoglucomutase: pgcA; phosphopentomutase: deoB_1 (PMF13cell1_00980), deoB_2 (PMF13cell1_03275), deoB_3 (PMF13cell1_05096); phosphomannomutase / phosphoglucomutase: algC.
  UMP <=> UTP. UTP + H2O <=> UMP + Diphosphate (R00662, EC 3.6.1.-). Catalysed by nucleoside triphosphate pyrophosphatase: maf.
  UMP <=> Uridine. UMP + H2O <=> Uridine + Orthophosphate (R00963, EC 3.1.3.5). Catalysed by 5'-nucleotidase / UDP-sugar diphosphatase: yfkN_1, yfkN_2.
  UMP <=> Uracil. UMP + Diphosphate <=> Uracil + 5-Phospho-alpha-D-ribose 1-diphosphate (R00966, EC 2.4.2.9). Catalysed by uracil phosphoribosyltransferase: upp (PMF13cell1_02477).
  UMP <=> Uridine. UTP + Uridine <=> UDP + UMP (R00967). Catalysed by uridine kinase: udk_1, udk_2.
  UMP <=> Uridine. GTP + Uridine <=> GDP + UMP (R00968, EC 2.7.1.48). Catalysed by uridine kinase: udk_1, udk_2.
  UMP <=> Uridine. ITP + Uridine <=> IDP + UMP (R00970). Catalysed by uridine kinase: udk_1, udk_2.
  UMP <=> Uridine. dGTP + Uridine <=> dGDP + UMP (R01880). Catalysed by uridine kinase: udk_1, udk_2.
  UMP <=> Uridine. dTTP + Uridine <=> dTDP + UMP (R02097). Catalysed by uridine kinase: udk_1, udk_2.
  UMP <=> Uridine. dCTP + Uridine <=> dCDP + UMP (R02327). Catalysed by uridine kinase: udk_1, udk_2.
  UMP <=> Uridine. dUTP + Uridine <=> dUDP + UMP (R02332). Catalysed by uridine kinase: udk_1, udk_2.
  Thiamin diphosphate <=> Thiamin monophosphate. Thiamin diphosphate + H2O <=> Thiamin monophosphate + Orthophosphate (R00615, EC 3.6.1.-). Catalysed by ribosome biogenesis GTPase / thiamine phosphate phosphatase: rsgA.
  Thiamin diphosphate <=> Thiamin triphosphate. Thiamin diphosphate + ADP <=> Thiamin triphosphate + AMP (R11319, EC 2.7.4.3). Catalysed by adenylate kinase: adk.
  myo-Inositol <=> 2,4,6/3,5-Pentahydroxycyclohexanone. myo-Inositol + NAD+ <=> 2,4,6/3,5-Pentahydroxycyclohexanone + NADH + H+ (R01183, EC 1.1.1.18). Catalysed by myo-inositol 2-dehydrogenase / D-chiro-inositol 1-dehydrogenase: iolG_2 (PMF13cell1_02180), idhA_1 (PMF13cell1_02371), iolG_3 (PMF13cell1_05204).
  3D-3,5/4-Trihydroxycyclohexane-1,2-dione <=> 5-Deoxy-D-glucuronate. 3D-3,5/4-Trihydroxycyclohexane-1,2-dione + H2O <=> 5-Deoxy-D-glucuronate (R08603, EC 3.7.1.22). Catalysed by 3D-(3,5/4)-trihydroxycyclohexane-1,2-dione acylhydrolase (decyclizing): iolD (PMF13cell1_05556).
  5-Deoxy-D-glucuronate <=> 2-Deoxy-5-keto-D-gluconic acid (R08503, EC 5.3.1.30). Catalysed by 5-deoxy-glucuronate isomerase: iolB (PMF13cell1_05555).
  Menaquinone <=> Menaquinol. Menaquinone + H+ + NADH <=> Menaquinol + NAD+ (R02964, EC 1.6.5.2). Catalysed by NAD(P)H dehydrogenase (quinone): azoR (PMF13cell1_00677).
  meso-2,6-Diaminoheptanedioate <=> UDP-N-acetylmuramoyl-L-alanyl-gamma-D-glutamyl-meso-2,6-diaminopimelate. ATP + UDP-N-acetylmuramoyl-L-alanyl-D-glutamate + meso-2,6-Diaminoheptanedioate <=> ADP + Orthophosphate + UDP-N-acetylmuramoyl-L-alanyl-gamma-D-glutamyl-meso-2,6-diaminopimelate (R02788, EC 6.3.2.13). Catalysed by UDP-N-acetylmuramoyl-L-alanyl-D-glutamate--2,6-diaminopimelate ligase: murE (PMF13cell1_04943).
  UDP-N-acetylmuramoyl-L-alanyl-gamma-D-glutamyl-meso-2,6-diaminopimelate <=> UDP-N-acetylmuramoyl-L-alanyl-D-glutamyl-6-carboxy-L-lysyl-D-alanyl-D-alanine. ATP + UDP-N-acetylmuramoyl-L-alanyl-gamma-D-glutamyl-meso-2,6-diaminopimelate + D-Alanyl-D-alanine <=> ADP + Orthophosphate + UDP-N-acetylmuramoyl-L-alanyl-D-glutamyl-6-carboxy-L-lysyl-D-alanyl-D-alanine (R04617, EC 6.3.2.10). Catalysed by UDP-N-acetylmuramoyl-tripeptide--D-alanyl-D-alanine ligase: murF (PMF13cell1_00177).
  UDP-N-acetylmuramoyl-L-alanyl-D-glutamyl-6-carboxy-L-lysyl-D-alanyl-D-alanine <=> Undecaprenyl-diphospho-N-acetylmuramoyl-L-alanyl-D-glutamyl-meso-2,6-diaminopimeloyl-D-alanyl-D-alanine. UDP-N-acetylmuramoyl-L-alanyl-D-glutamyl-6-carboxy-L-lysyl-D-alanyl-D-alanine + di-trans,poly-cis-Undecaprenyl phosphate <=> UMP + Undecaprenyl-diphospho-N-acetylmuramoyl-L-alanyl-D-glutamyl-meso-2,6-diaminopimeloyl-D-alanyl-D-alanine (R05630, EC 2.7.8.13). Catalysed by phospho-N-acetylmuramoyl-pentapeptide-transferase: mraY_1 (PMF13cell1_03114), mraY_2 (PMF13cell1_04924).
  Undecaprenyl-diphospho-N-acetylmuramoyl-L-alanyl-D-glutamyl-meso-2,6-diaminopimeloyl-D-alanyl-D-alanine <=> Undecaprenyl-diphospho-N-acetylmuramoyl-(N-acetylglucosamine)-L-alanyl-D-glutamyl-meso-2,6-diaminopimeloyl-D-alanyl-D-alanine. Undecaprenyl-diphospho-N-acetylmuramoyl-L-alanyl-D-glutamyl-meso-2,6-diaminopimeloyl-D-alanyl-D-alanine + UDP-N-acetyl-alpha-D-glucosamine <=> Undecaprenyl-diphospho-N-acetylmuramoyl-(N-acetylglucosamine)-L-alanyl-D-glutamyl-meso-2,6-diaminopimeloyl-D-alanyl-D-alanine + UDP (R05032, EC 2.4.1.227). Catalysed by UDP-N-acetylglucosamine--N-acetylmuramyl-(pentapeptide) pyrophosphoryl-undecaprenol N-acetylglucosamine transferase: murG (PMF13cell1_01119).
  Sucrose <=> D-Glucose + D-Fructose. Sucrose + H2O <=> D-Fructose + D-Glucose (R00801, EC 3.2.1.10, 3.2.1.26). Catalysed by oligo-1,6-glucosidase: malL_1, malL_2, malL_3; beta-fructofuranosidase: bfrA_2 (PMF13cell1_04826), bfrA_3 (PMF13cell1_05059).
  Sucrose <=> D-Fructose. Sucrose + Amylose <=> D-Fructose + Amylose (R01823, EC 2.4.1.4). Catalysed by amylosucrase: ams (PMF13cell1_01621).
  alpha,alpha-Trehalose <=> D-Glucose. alpha,alpha-Trehalose + Orthophosphate <=> D-Glucose + beta-D-Glucose 1-phosphate (R02727, EC 2.4.1.64). Catalysed by alpha,alpha-trehalose phosphorylase: treP (PMF13cell1_01624).
  Cellobiose <=> D-Glucose. Cellobiose + H2O <=> 2 D-Glucose (R00306, EC 3.2.1.21). Catalysed by beta-glucosidase: xyl3A, bglB_1, bglX_1, bglX_2, bglX_3, apy, bglB_2, bglB_3, bglB_4; beta-glucosidase: gghA.
  Cellodextrin <=> Cellobiose. Cellodextrin + (n-2) H2O <=> (n-2) D-Glucose + Cellobiose (R02887, EC 3.2.1.21). Catalysed by beta-glucosidase: xyl3A, bglB_1, bglX_1, bglX_2, bglX_3, apy, bglB_2, bglB_3, bglB_4; beta-glucosidase: gghA.
  beta-D-Glucoside <=> D-Glucose. beta-D-Glucoside + H2O <=> D-Glucose + ROH (R03527, EC 3.2.1.21). Catalysed by beta-glucosidase: xyl3A, bglB_1, bglX_1, bglX_2, bglX_3, apy, bglB_2, bglB_3, bglB_4; beta-glucosidase: gghA.
  D-Glucuronolactone <=> D-Glucarate. D-Glucuronolactone + NAD+ + 2 H2O <=> D-Glucarate + NADH + H+ (R02957, EC 1.2.1.3). Catalysed by aldehyde dehydrogenase (NAD+): mdlD.
  L-Gulonate <=> D-Fructuronate. L-Gulonate + NAD+ <=> D-Fructuronate + NADH + H+ (R10848, EC 1.1.1.380). Catalysed by L-gulonate 5-dehydrogenase: yjmD_5 (PMF13cell1_04771).
  L-Xylulose <=> L-Xylulose 1-phosphate. ATP + L-Xylulose <=> ADP + L-Xylulose 1-phosphate (R01902, EC 2.7.1.5). Catalysed by rhamnulokinase: rhaB_1 (PMF13cell1_02018), rhaB_2 (PMF13cell1_02383).
  L-Xylulose 1-phosphate <=> Glycolaldehyde. L-Xylulose 1-phosphate <=> Glycerone phosphate + Glycolaldehyde (R01785, EC 4.1.2.19). Catalysed by rhamnulose-1-phosphate aldolase: rhaD (PMF13cell1_02020).
  L-Arabinose <=> L-Ribulose (R01761, EC 5.3.1.4). Catalysed by L-arabinose isomerase: araA (PMF13cell1_01934).
  Indole-3-acetaldehyde <=> Indole-3-acetate. Indole-3-acetaldehyde + NAD+ + H2O <=> Indole-3-acetate + NADH + H+ (R02678, EC 1.2.1.3). Catalysed by aldehyde dehydrogenase (NAD+): mdlD.
  (Indol-3-yl)acetamide <=> Indole-3-acetate. (Indol-3-yl)acetamide + H2O <=> Indole-3-acetate + Ammonia (R03096, EC 3.5.1.4). Catalysed by amidase: fmdA.
  Formylanthranilate <=> Anthranilate. Formylanthranilate + H2O <=> Formate + Anthranilate (R00988, EC 3.5.1.9). Catalysed by arylformamidase: kynB.
  3-Hydroxyanthranilate <=> Cinnavalininate. 2 3-Hydroxyanthranilate + 4 Oxygen <=> Cinnavalininate + 2 Superoxide + 2 Hydrogen peroxide + 2 H+ (R02670, EC 1.11.1.6). Catalysed by catalase: katA (PMF13cell1_04849).
  Nicotinate D-ribonucleotide <=> Nicotinate. Nicotinate D-ribonucleotide + Diphosphate + ADP + Orthophosphate <=> Nicotinate + 5-Phospho-alpha-D-ribose 1-diphosphate + ATP + H2O + H+ (R01724, EC 6.3.4.21). Catalysed by nicotinate phosphoribosyltransferase: pncB2 (PMF13cell1_00603).
  Nicotinate D-ribonucleotide <=> Deamino-NAD+. Deamino-NAD+ + H2O <=> AMP + Nicotinate D-ribonucleotide (R03004, EC 3.6.1.22). Catalysed by NAD+ diphosphatase: nudC (PMF13cell1_03344).
  Nicotinate D-ribonucleotide <=> Nicotinate D-ribonucleoside. Nicotinate D-ribonucleotide + H2O <=> Nicotinate D-ribonucleoside + Orthophosphate (R03346, EC 3.1.3.5). Catalysed by 5'-nucleotidase / UDP-sugar diphosphatase: yfkN_1, yfkN_2.
  Nicotinate D-ribonucleoside <=> Nicotinate. Nicotinate D-ribonucleoside + Orthophosphate <=> Nicotinate + alpha-D-Ribose 1-phosphate + H+ (R02295, EC 2.4.2.1). Catalysed by purine-nucleoside phosphorylase: punA; purine-nucleoside phosphorylase: deoD.
  NAD+ <=> NADP+. ATP + NAD+ <=> ADP + NADP+ (R00104, EC 2.7.1.23). Catalysed by NAD+ kinase: nadK (PMF13cell1_04695).
  NAD+ <=> Nicotinamide. NAD+ + Histone N6-acetyl-L-lysine + H2O <=> Nicotinamide + Histone-L-lysine + O-Acetyl-ADP-ribose + H+ (R10633, EC 2.3.1.286). Catalysed by NAD-dependent protein deacetylase/lipoamidase: cobB_1 (PMF13cell1_03581), cobB_2 (PMF13cell1_04544), cobB_3 (PMF13cell1_05045).
  NAD+ <=> Nicotinamide. NAD+ + Protein N6-acetyl-L-lysine + H2O <=> Nicotinamide + Protein lysine + O-Acetyl-ADP-ribose + H+ (R10634, EC 2.3.1.286). Catalysed by NAD-dependent protein deacetylase/lipoamidase: cobB_1, cobB_2, cobB_3.
  dGDP <=> dGTP. dGTP + Pyruvate <=> dGDP + Phosphoenolpyruvate (R01858, EC 2.7.1.40). Catalysed by pyruvate kinase: pyk.
  dGDP <=> dGMP. ATP + dGMP <=> ADP + dGDP (R02090, EC 2.7.4.8). Catalysed by guanylate kinase: gmk_1.
  L-Alanine <=> Pyruvate. L-Alanine + NAD+ + H2O <=> Pyruvate + Ammonia + NADH + H+ (R00396, EC 1.4.1.1). Catalysed by alanine dehydrogenase: ald (PMF13cell1_05115).
  L-Alanine <=> D-Alanine (R00401, EC 5.1.1.1). Catalysed by alanine racemase: alr1 (PMF13cell1_03749).
  4-Guanidinobutanamide <=> 4-Guanidinobutanoate. 4-Guanidinobutanamide + H2O <=> 4-Guanidinobutanoate + Ammonia (R03180, EC 3.5.1.4). Catalysed by amidase: fmdA.
  Indole <=> L-Tryptophan. L-Serine + Indole <=> L-Tryptophan + H2O (R00674, EC 4.2.1.20). Catalysed by tryptophan synthase alpha chain: trpA; tryptophan synthase beta chain: trpB_2; tryptophan synthase beta chain: trpB_1, trpB_3.
  2-Dehydro-3-deoxy-D-gluconate <=> (4S)-4,6-Dihydroxy-2,5-dioxohexanoate. 2-Dehydro-3-deoxy-D-gluconate + NAD+ <=> (4S)-4,6-Dihydroxy-2,5-dioxohexanoate + NADH + H+ (R01542, EC 1.1.1.127). Catalysed by 2-dehydro-3-deoxy-D-gluconate 5-dehydrogenase: kduD_2 (PMF13cell1_04770).
  O-Phospho-L-serine <=> L-Cysteine. O-Phospho-L-serine + Hydrogen sulfide <=> L-Cysteine + Orthophosphate (R07274, EC 2.5.1.47). Catalysed by cysteine synthase: cysK.
  dTTP <=> dTMP. dTTP + H2O <=> dTMP + Diphosphate (R11323, EC 3.6.1.-). Catalysed by nucleoside triphosphate pyrophosphatase: maf.
  Thymidine <=> dTMP. dTMP + H2O <=> Thymidine + Orthophosphate (R01569, EC 3.1.3.5). Catalysed by 5'-nucleotidase / UDP-sugar diphosphatase: yfkN_1, yfkN_2.
  Biotin <=> Biotinyl-5'-AMP. ATP + Biotin <=> Diphosphate + Biotinyl-5'-AMP (R01074, EC 6.3.4.15). Catalysed by BirA family transcriptional regulator, biotin operon repressor / biotin---[acetyl-CoA-carboxylase] ligase: birA_1 (PMF13cell1_00572), birA_2 (PMF13cell1_02132).
  Biotinyl-5'-AMP <=> Holo-[carboxylase]. Biotinyl-5'-AMP + Apo-[carboxylase] <=> AMP + Holo-[carboxylase] (R05145, EC 6.3.4.15). Catalysed by BirA family transcriptional regulator, biotin operon repressor / biotin---[acetyl-CoA-carboxylase] ligase: birA_1, birA_2.
  Urea <=> HCO3-. Urea + 2 H2O <=> HCO3- + 2 Ammonia (R13420, EC 3.5.1.5). Catalysed by urease subunit alpha: ureC (PMF13cell1_01087); urease subunit gamma: ureA_2 (PMF13cell1_01089); urease subunit gamma/beta: ureA_1 (PMF13cell1_01088).
  Starch <=> Dextrin. Starch <=> Dextrin + Maltose (R02112, EC 3.2.1.133). Catalysed by cyclomaltodextrinase / maltogenic alpha-amylase / neopullulanase: tvaII (PMF13cell1_01272).
  Cyclomaltodextrin <=> Maltodextrin. Cyclomaltodextrin + H2O <=> Maltodextrin (R03122, EC 3.2.1.54). Catalysed by cyclomaltodextrinase / maltogenic alpha-amylase / neopullulanase: tvaII.
  Maltodextrin <=> Maltose. Maltodextrin + H2O <=> Maltose (R11262, EC 3.2.1.133). Catalysed by cyclomaltodextrinase / maltogenic alpha-amylase / neopullulanase: tvaII.
  Maltose <=> D-Glucose. Amylose + n D-Glucose <=> n Maltose (R05196, EC 2.4.1.25). Catalysed by 4-alpha-glucanotransferase: malQ_1, malQ_2.
  Tetrahydrobiopterin <=> 7,8-Dihydrobiopterin. Tetrahydrobiopterin + NADP+ <=> 7,8-Dihydrobiopterin + NADPH + H+ (R11765, EC 1.5.1.3). Catalysed by dihydrofolate reductase: dfrD.
  Naringenin <=> Naringenin 7-O-beta-D-glucoside. Naringenin 7-O-beta-D-glucoside + H2O <=> Naringenin + beta-D-Glucose (R13081, EC 3.2.1.21). Catalysed by beta-glucosidase: xyl3A, bglB_1, bglX_1, bglX_2, bglX_3, apy, bglB_2, bglB_3, bglB_4; beta-glucosidase: gghA.
  N-Acetylneuraminate <=> N-Acetyl-D-mannosamine. N-Acetylneuraminate <=> N-Acetyl-D-mannosamine + Pyruvate (R01811, EC 4.1.3.3). Catalysed by N-acetylneuraminate lyase: nanA (PMF13cell1_01603).
  (S)-4-Hydroxymandelonitrile <=> Dhurrin. Dhurrin + H2O <=> (S)-4-Hydroxymandelonitrile + beta-D-Glucose (R10035, EC 3.2.1.21). Catalysed by beta-glucosidase: xyl3A, bglB_1, bglX_1, bglX_2, bglX_3, apy, bglB_2, bglB_3, bglB_4; beta-glucosidase: gghA.
  Reduced FMN <=> Prenylated FMNH2. Dimethylallyl phosphate + Reduced FMN <=> Prenylated FMNH2 + Orthophosphate (R11225, EC 2.5.1.129). Catalysed by flavin prenyltransferase: ecdB.
  L-Ribulose 5-phosphate <=> L-Ribulose. ATP + L-Ribulose <=> ADP + L-Ribulose 5-phosphate (R02439, EC 2.7.1.16). Catalysed by L-ribulokinase: araB_1; ribulokinase: xylB_4.
  Methylamine <=> N-Methyl-L-glutamate. Methylamine + L-Glutamate <=> Ammonia + N-Methyl-L-glutamate (R01586, EC 2.1.1.21). Catalysed by methylamine---glutamate N-methyltransferase subunit C: gltA_1 (PMF13cell1_01335).
  Propanoate <=> Propanoyl-CoA. ATP + Propanoate + CoA <=> ADP + Orthophosphate + Propanoyl-CoA (R00920, EC 6.2.1.13). Catalysed by acetate---CoA ligase (ADP-forming): PMF13cell1_02652.
  Propanoate <=> Propanoyl phosphate. ATP + Propanoate <=> ADP + Propanoyl phosphate (R01353, EC 2.7.2.1). Catalysed by acetate kinase: ackA.
  D-Tagatose 6-phosphate <=> D-Tagatose 1,6-bisphosphate. D-Tagatose 6-phosphate + ATP <=> D-Tagatose 1,6-bisphosphate + ADP (R03236, EC 2.7.1.11). Catalysed by 6-phosphofructokinase 1: pfkA; ATP-dependent phosphofructokinase / diphosphate-dependent phosphofructokinase: pfp_1, pfp_2.
  D-Tagatose 1,6-bisphosphate <=> D-Glyceraldehyde 3-phosphate. D-Tagatose 1,6-bisphosphate <=> Glycerone phosphate + D-Glyceraldehyde 3-phosphate (R01069, EC 4.1.2.40). Catalysed by tagatose 1,6-diphosphate aldolase GatY/KbaY: fba_3 (PMF13cell1_02662).
  D-Tagatose 6-phosphate <=> D-Tagatose 1,6-bisphosphate. CTP + D-Tagatose 6-phosphate <=> CDP + D-Tagatose 1,6-bisphosphate (R03237, EC 2.7.1.11). Catalysed by 6-phosphofructokinase 1: pfkA.
  D-Tagatose 6-phosphate <=> D-Tagatose 1,6-bisphosphate. UTP + D-Tagatose 6-phosphate <=> UDP + D-Tagatose 1,6-bisphosphate (R03238, EC 2.7.1.11). Catalysed by 6-phosphofructokinase 1: pfkA.
  D-Tagatose 6-phosphate <=> D-Tagatose 1,6-bisphosphate. ITP + D-Tagatose 6-phosphate <=> IDP + D-Tagatose 1,6-bisphosphate (R03239, EC 2.7.1.11). Catalysed by 6-phosphofructokinase 1: pfkA.
  Glycerone <=> Glycerone phosphate. Phosphoenolpyruvate + Glycerone <=> Pyruvate + Glycerone phosphate (R01012, EC 2.7.1.121). Catalysed by phosphoenolpyruvate---glycerone phosphotransferase subunit DhaK: dhaK (PMF13cell1_01510); phosphoenolpyruvate---glycerone phosphotransferase subunit DhaL: dhaL (PMF13cell1_01509).
  4-Aminobutyraldehyde <=> 4-Aminobutanoate. 4-Aminobutyraldehyde + NADP+ + H2O <=> 4-Aminobutanoate + NADPH + H+ (R01986, EC 1.2.1.3). Catalysed by aldehyde dehydrogenase (NAD+): mdlD.
  4-Aminobutyraldehyde <=> 4-Aminobutanoate. 4-Aminobutyraldehyde + NAD+ + H2O <=> 4-Aminobutanoate + NADH + H+ (R02549, EC 1.2.1.3). Catalysed by aldehyde dehydrogenase (NAD+): mdlD.
  Putrescine <=> N-Acetylputrescine. Acetyl-CoA + Putrescine <=> CoA + N-Acetylputrescine (R01154, EC 2.3.1.57). Catalysed by diamine N-acetyltransferase: bltD (PMF13cell1_00228).
  N1-[(S)-3-amino-3-carboxypropyl]agmatine <=> N1-(3-Aminopropyl)agmatine. N1-[(S)-3-amino-3-carboxypropyl]agmatine <=> N1-(3-Aminopropyl)agmatine + CO2 (R13284, EC 4.1.1.127). Catalysed by carboxyaminopropylagmatine decarboxylase: nspC (PMF13cell1_03257).
  5-Hydroxy-N-formylkynurenine <=> 5-Hydroxykynurenine. 5-Hydroxy-N-formylkynurenine + H2O <=> 5-Hydroxykynurenine + Formate (R04911, EC 3.5.1.9). Catalysed by arylformamidase: kynB.
  3,4-Dihydroxymandelaldehyde <=> 3,4-Dihydroxyphenylethyleneglycol. 3,4-Dihydroxyphenylethyleneglycol + NAD+ <=> 3,4-Dihydroxymandelaldehyde + NADH + H+ (R04880, EC 1.1.1.1). Catalysed by acetaldehyde dehydrogenase / alcohol dehydrogenase: adhE_1.
  Creatinine <=> Creatine. Creatinine + H2O <=> Creatine (R01884, EC 3.5.2.10). Catalysed by creatinine amidohydrolase: crnA (PMF13cell1_00417).
  3'-Phosphoadenylyl sulfate <=> Adenylyl sulfate. 3'-Phosphoadenylyl sulfate + H2O <=> Adenylyl sulfate + Orthophosphate (R00508, EC 3.1.3.7). Catalysed by bifunctional oligoribonuclease and PAP phosphatase NrnA: nrnA (PMF13cell1_02999).
  Parapyruvate <=> Pyruvate. Parapyruvate <=> 2 Pyruvate (R00008, EC 4.1.3.17). Catalysed by 4-hydroxy-4-methyl-2-oxoglutarate aldolase: proA_2 (PMF13cell1_01513).
  D-Galactose <=> D-Tagatose (R13545, EC 5.3.1.4). Catalysed by L-arabinose isomerase: araA.
  UDP-L-arabinose <=> UDP-L-arabinofuranose (R09009, EC 5.4.99.9). Catalysed by UDP-galactopyranose mutase: glf.
  Lactose <=> alpha-D-Glucose + D-Galactose. Lactose + H2O <=> alpha-D-Glucose + D-Galactose (R01678, EC 3.2.1.23). Catalysed by beta-galactosidase: PMF13cell1_00861; evolved beta-galactosidase subunit alpha: ebgA_1 (PMF13cell1_00265).
